AzL2_transposed_filled_constrained (YahyaFarooqi/AntiGEM): Methionine Metabolism
Organism: Bacillus subtilis subsp. subtilis str. 168
7 reactions and 6 genes.
The model file names no subsystems; reactions are grouped by the subsystem or pathway that their identifiers have in BiGG, VMH, KEGG or MetaCyc, so a group may be only a fragment of its pathway.

- 5-Methylcytosine + S-Adenosyl-L-homocysteine + H+ => S-Adenosyl-L-methionine + Cytosine in the cytosol. Cytosine 5 methyltransferase (EC 2.1.1.37), encoded by mtbP [BSU20250].
- L-Homoserine + Succinyl-CoA => CoA + O-Succinyl-L-homoserine in the cytosol. Homoserine O-succinyltransferase (EC 2.3.1.46), encoded by metAA [BSU21910].
- Hydrogen sulfide + O-Succinyl-L-homoserine => L-Homocysteine + Succinate in the cytosol. O succinylhomoserine lyase  H2S (EC 2.5.1.48, 2.5.1.-), encoded by metI [BSU11870].
- L-Homocysteine + L-Serine => L-Cystathionine + H2O in the cytosol. Cystathionine beta synthase (EC 4.2.1.22), encoded by mccA [BSU27260].
- L-Cystathionine + H2O => 2-Oxobutanoate + L-Cysteine + Ammonium in the cytosol. Cystathionine g lyase (EC 4.4.1.1), encoded by mccB [BSU27250].
- 5-Methyltetrahydrofolate + L-Homocysteine => H+ + L-Methionine + 5,6,7,8-Tetrahydrofolate in the cytosol. Methionine synthase (EC 2.1.1.13), encoded by metE [BSU13180].
- H2O + O-Succinyl-L-homoserine => 2-Oxobutanoate + H+ + Ammonium + Succinate in the cytosol. O succinylhomoserine lyase  elimination   reversible (EC 4.2.99.9, 2.5.1.48), encoded by metI [BSU11870].

Genes: mccB, mccA, mtbP, metAA, metE, metI